Polycyclic aromatic hydrocarbon degradation in Meiothermus ruber (strain ATCC 35948 / DSM 1279 / VKM B-1258 / 21)
Subsystem of Path2Models BMID000000142158, a genome-scale metabolic model of Meiothermus ruber (strain ATCC 35948 / DSM 1279 / VKM B-1258 / 21). It holds 1 reaction and 2 genes.
The model assigns no subsystems; reactions are grouped by the KEGG pathway of their KEGG reaction, so a group may be only a fragment of its pathway. Arrows are two-way because the pipeline did not curate directions.

1. Protocatechuate:oxygen 3,4-oxidoreductase (decyclizing), EC 1.13.11.3
   2 H(+) + 3-carboxy-cis,cis-muconate(3-) <-> 3,4-dihydroxybenzoate + dioxygen  (intracellular)
   Genes: MetaCyc_GI6U_2740_MONOMER or MetaCyc_GI6U_2741_MONOMER
   KEGG R01631